Histidine metabolism in an organism or community that the file does not name
Subsystem of SRR9274897.asm1 (Gibbons-Lab/2021_microbiome_course_data), a genome-scale metabolic model of an organism or community that the file does not name. It holds 18 reactions and 18 genes.
The model file names no subsystems; reactions are grouped by the subsystem or pathway that their identifiers have in BiGG, VMH, KEGG or MetaCyc, so a group may be only a fragment of its pathway.

reaction | equation | compartment | EC | gene rule | PMID
NFORGLUAH2: N Formyl L glutamate amidohydrolase | N-Formyl-L-glutamate + H2O → Formate + L-Glutamate + H+ | cytosol | - | - | -
HSTPT: Histidinol-phosphate transaminase | L-Glutamate + 3-(Imidazol-4-yl)-2-oxopropyl phosphate → 2-Oxoglutarate + L-Histidinol phosphate | cytosol | 2.6.1.9 | k141_167_129 or k141_170_116 or k141_37_43 or (k141_170_116 and k141_56_29) or (k141_37_43 and k141_56_29) | -
HISTP: Histidinol-phosphatase | H2O + L-Histidinol phosphate → L-Histidinol + Phosphate | cytosol | 3.1.3.15 | k141_167_128 or k141_167_4 or k141_170_122 | -
HDH: Histidinol dehydrogenase, cytosol | H2O + L-Histidinol + 2 NAD+ → 3 H+ + L-Histidine + 2 NADH | cytosol | 1.1.1.23 | k141_167_130 | -
HISDr: Histidase r | L-Histidine → Ammonium + Urocanate | cytosol | 4.3.1.3 | k141_115_75 | -
URCN: Urocanase | H2O + Urocanate → 4-Imidazolone-5-propanoate | cytosol | 4.2.1.49 | k141_115_71 | -
IZPN: Imidazolonepropionase | 4-Imidazolone-5-propanoate + H2O → N-Formimidoyl-L-glutamate | cytosol | 3.5.2.7 | k141_115_73 | -
GluForTx: Formimidoyltransferase cyclodeaminase | N-Formimidoyl-L-glutamate + 5,6,7,8-Tetrahydrofolate → 5-Formiminotetrahydrofolate + L-Glutamate | cytosol | 2.1.2.5, 4.3.1.4 | k141_115_72 | -
HISTD: Histidinol dehydrogenase | H2O + L-Histidinol + 2 NAD+ → 3 H+ + L-Histidine + 2 NADH | cytosol | 1.1.1.23 | k141_167_130 | -
HISTDa: Histidinol dehydrogenase step (Histidinal forming) | L-Histidinol + NAD+ ⇌ H+ + L-histidinal + NADH | cytosol | - | k141_167_130 | -
HISTDb: Histidinol dehydrogenase (histidine forming) | H2O + L-histidinal + NAD+ → 2 H+ + L-Histidine + NADH | cytosol | - | k141_167_130 | -
PRPPS: Phosphoribosylpyrophosphate synthetase | ATP + Alpha-D-Ribose 5-phosphate ⇌ AMP + H+ + 5-Phospho-alpha-D-ribose 1-diphosphate | cytosol | 2.7.6.1 | k141_80_7 | -
ATPPRT: ATP phosphoribosyltransferase | ATP + 5-Phospho-alpha-D-ribose 1-diphosphate → Diphosphate + 1-(5-Phosphoribosyl)-ATP | cytosol | 2.4.2.17 | k141_167_131 | -
PRATPP: Phosphoribosyl-ATP pyrophosphatase | H2O + 1-(5-Phosphoribosyl)-ATP → H+ + Diphosphate + 1-(5-Phosphoribosyl)-AMP | cytosol | 3.6.1.31 | k141_167_130 or k141_167_228 or k141_56_32 | -
PRAMPC: Phosphoribosyl-AMP cyclohydrolase | H2O + 1-(5-Phosphoribosyl)-AMP → 1-(5-Phosphoribosyl)-5-[(5-phosphoribosylamino)methylideneamino]imidazole-4-carboxamide | cytosol | 3.5.4.19 | k141_167_130 or k141_56_32 | -
PRMICI: 1-(5-phosphoribosyl)-5-[(5-phosphoribosylamino)methylideneamino)imidazole-4-carboxamide isomerase | 1-(5-Phosphoribosyl)-5-[(5-phosphoribosylamino)methylideneamino]imidazole-4-carboxamide ⇌ 5-[(5-phospho-1-deoxyribulos-1-ylamino)methylideneamino]-1-(5-phosphoribosyl)imidazole-4-carboxamide | cytosol | 5.3.1.16 | k141_56_30 or k141_56_31 | -
IG3PS: Imidazole-glycerol-3-phosphate synthase | L-Glutamine + 5-[(5-phospho-1-deoxyribulos-1-ylamino)methylideneamino]-1-(5-phosphoribosyl)imidazole-4-carboxamide → 5-Amino-1-(5-Phospho-D-ribosyl)imidazole-4-carboxamide + D-erythro-1-(Imidazol-4-yl)glycerol 3-phosphate + L-Glutamate + H+ | cytosol | 2.4.2.-, 4.1.3.- | k141_56_29 or k141_56_31 or (k141_56_29 and k141_56_31) | -
IGPDH: Imidazoleglycerol-phosphate dehydratase | D-erythro-1-(Imidazol-4-yl)glycerol 3-phosphate → H2O + 3-(Imidazol-4-yl)-2-oxopropyl phosphate | cytosol | 4.2.1.19 | k141_167_128 | -